C_acetobutylicum (DriesClose/Validation-PaRMMoSaHN): 1,5-anhydrofructose degradation
Organism: an organism or community that the file does not name
6 reactions and 2 genes.

1. D-glucose-6-phosphate aldose-ketose-isomerase (rxn00558_c0), EC 5.3.1.9
   D-glucose-6-phosphate ⇌ D-fructose-6-phosphate  (cytosol)
   Genes: BCPNCO_13750
   KEGG R00771; MetaNetX MNXR106678

2. D-mannose-6-phosphate aldose-ketose-isomerase (rxn00559_c0), EC 5.3.1.8
   D-mannose-6-phosphate ⇌ D-fructose-6-phosphate  (cytosol)
   Genes: BCPNCO_14920
   KEGG R00772; MetaNetX MNXR106679

3. beta-D-Glucose 6-phosphate ketol-isomerase (rxn02380_c0), EC 5.3.1.9
   beta-D-Glucose 6-phosphate ⇌ D-fructose-6-phosphate  (cytosol)
   Genes: BCPNCO_13750

4. alpha-D-Glucose 6-phosphate ketol-isomerase (rxn01977_c0), EC 5.3.1.9
   D-glucose-6-phosphate ⇌ beta-D-Glucose 6-phosphate  (cytosol)
   Genes: BCPNCO_13750

5. D-mannose-6-phosphate aldose-ketose-isomerase (rxn15270_c0), EC 5.3.1.8
   D-mannose-6-phosphate ⇌ 6-O-phosphonato-beta-D-fructofuranose  (cytosol)
   Genes: BCPNCO_14920

6. alpha-D-Glucose 6-phosphate ketol-isomerase (rxn15364_c0), EC 5.3.1.9
   6-O-phosphonato-alpha-D-glucopyranose ⇌ 6-O-phosphonato-beta-D-fructofuranose  (cytosol)
   Genes: BCPNCO_13750

Genes: BCPNCO_13750, BCPNCO_14920